# Cardiolipin Biosynthesis CL(a-13:0/i-13:0/i-14:0/i-17:0)[rac] (SMP0379622)

Organism: Homo sapiens
Category: Metabolite Pathway / Metabolic

## Summary
Cardiolipin (CL) is an important component of the inner mitochondrial membrane where it constitutes about 20% of the total lipid composition. It is essential for the optimal function of numerous enzymes that are involved in mitochondrial energy metabolism (Wikipedia). Cardiolipin biosynthesis occurs mainly in the mitochondria, but there also exists an alternative synthesis route for CDP-diacylglycerol that takes place in the endoplasmic reticulum. This second route may supplement this pathway. All membrane-localized enzymes are coloured dark green in the image. First, dihydroxyacetone phosphate (or glycerone phosphate) from glycolysis is used by the cytosolic enzyme glycerol-3-phosphate dehydrogenase [NAD(+)] to synthesize sn-glycerol 3-phosphate. Second, the mitochondrial outer membrane enzyme glycerol-3-phosphate acyltransferase esterifies an acyl-group to the sn-1 position of sn-glycerol 3-phosphate to form 1-acyl-sn-glycerol 3-phosphate (lysophosphatidic acid or LPA). Third, the enzyme 1-acyl-sn-glycerol-3-phosphate acyltransferase converts LPA into phosphatidic acid (PA or 1,2-diacyl-sn-glycerol 3-phosphate) by esterifying an acyl-group to the sn-2 position of the glycerol backbone. PA is then transferred to the inner mitochondrial membrane to continue cardiolipin synthesis. Fourth, magnesium-dependent phosphatidate cytidylyltransferase catalyzes the conversion of PA into CDP-diacylglycerol. Fifth, CDP-diacylglycerol--glycerol-3-phosphate 3-phosphatidyltransferase synthesizes phosphatidylglycerophosphate (PGP). Sixth, phosphatidylglycerophosphatase and protein-tyrosine phosphatase dephosphorylates PGP to form phosphatidylglycerol (PG). Last, cardiolipin synthase catalyzes the synthesis of cardiolipin by transferring a phosphatidyl group from a second CDP-diacylglycerol to PG. It requires a divalent metal cation cofactor.

## Reactions among these elements
1. Dihydroxyacetone phosphate + NADH => Glycerol 3-phosphate + NAD; catalysed by Glycerol-3-phosphate dehydrogenase [NAD(+)], cytoplasmic (GPD1)
2. Anteisotridecanoyl-CoA + Glycerol 3-phosphate => Coenzyme A + LysoPA(a-13:0/0:0); catalysed by Glycerol-3-phosphate acyltransferase (GPAM)
3. LysoPA(a-13:0/0:0) + Isotridecanoyl-CoA => PA(a-13:0/i-13:0) + Coenzyme A; catalysed by 1-Acyl-sn-glycerol-3-phosphate acyltransferase epsilon (AGPAT5)
4. Cytidine triphosphate + PA(a-13:0/i-13:0) => Pyrophosphate + CDP-DG(a-13:0/i-13:0); catalysed by Phosphatidate cytidylyltransferase 2 (CDS2)
5. CDP-DG(a-13:0/i-13:0) + Glycerol 3-phosphate => PGP(a-13:0/i-13:0) + Cytidine monophosphate; catalysed by CDP-diacylglycerol--glycerol-3-phosphate 3-phosphatidyltransferase, mitochondrial (PGS1)

## Proteins
Glycerol-3-phosphate dehydrogenase [NAD(+)], cytoplasmic (GPD1, P21695); 1-Acyl-sn-glycerol-3-phosphate acyltransferase epsilon (AGPAT5, Q9NUQ2); Phosphatidate cytidylyltransferase 2 (CDS2, O95674); CDP-diacylglycerol--glycerol-3-phosphate 3-phosphatidyltransferase, mitochondrial (PGS1, Q32NB8); Phosphatidylglycerophosphatase and protein-tyrosine phosphatase 1 (PTPMT1, Q8WUK0); Cardiolipin synthase (CRLS1, Q9UJA2); Glycerol-3-phosphate acyltransferase

## Genes in the diagram
GPAM

## Metabolites
Anteisotridecanoyl-CoA; CDP-DG(a-13:0/i-13:0); CDP-DG(i-14:0/i-17:0); Coenzyme A; Cytidine monophosphate; Cytidine triphosphate; Dihydroxyacetone phosphate; Glycerol 3-phosphate; Hydrogen Ion; Isotridecanoyl-CoA; LysoPA(a-13:0/0:0); NAD; NADH; PA(a-13:0/i-13:0); PG(16:0/16:0); PGP(a-13:0/i-13:0); Phosphate; Pyrophosphate; Water

## References
PMID 16678169, PMID 21173190, PMID 22409430, PMID 18238778, PMID 16460752, PMID 24549054, PMID 7772607, PMID 14702039, PMID 17974005